Generated by homology with MetaCyc database (JunGeng/Microbiota-D3): pentose phosphate pathway (oxidative branch) I
Organism: Streptococcus gordonii str. Challis substr. CH1
3 reactions and 3 genes.

1. glucose-6-phosphate dehydrogenase;glucose-6-phosphate 1-dehydrogenase;NADP+-dependent glucose-6-phosphate dehydrogenase (GLU6PDEHYDROG-RXN), EC 1.1.1.49
   D-glucose-6-phosphate + NADP+ → 6-phospho D-glucono-1,5-lactone + NADPH + H+  (system)
   Genes: WP_012000247.1
   Rhea 15842; KEGG R02736

2. 6-phosphogluconolactonase (6PGLUCONOLACT-RXN), EC 3.1.1.31
   6-phospho D-glucono-1,5-lactone + H2O → D-gluconate 6-phosphate + H+  (system)
   Genes: WP_012130503.1
   Rhea 12557; KEGG R02035

3. 6-phosphogluconate dehydrogenase, decarboxylating;6-phosphogluconate dehydrogenase (decarboxylating) (RXN-9952), EC 1.1.1.44
   D-gluconate 6-phosphate + NADP+ → CO2 + NADPH + D-ribulose 5-phosphate  (system)
   Genes: WP_012000009.1
   Rhea 10117; KEGG R01528

Genes: WP_012000247.1, WP_012000009.1, WP_012130503.1